AGORA 1.03 Clostridium symbiosum WAL-14673: Reactions with no subsystem
Organism: Clostridium symbiosum WAL-14673
7 reactions and 8 genes.

reaction | equation | compartment | EC | gene rule | PMID
ATPS4: ATP synthase (four protons for one ATP) | ADP [cytosol] + 4 H+ [extracellular space] + phosphate [cytosol] => ATP [cytosol] + H2O [cytosol] + 3 H+ [cytosol] | several | - | 742741.3.peg.552 and 742741.3.peg.553 and 742741.3.peg.554 and 742741.3.peg.555 and 742741.3.peg.556 and 742741.3.peg.557 and 742741.3.peg.558 and 742741.3.peg.559 | -
ESHCYS2_FPe: Extracellular electron shuttle, riboflavin to cysteine, F. prausnitzii specific | 2 L-cysteine + Riboflavin <=> L-cystine + Reduced riboflavin | extracellular space | - | - | -
ESHGLU2_FPe: Extracellular electron shuttle, riboflavin to glutathione, F. prausnitzii specific | 2 Reduced glutathione + Riboflavin <=> Oxidized glutathione + Reduced riboflavin | extracellular space | - | - | -
ESHCYS_FPe: Extracellular electron shuttle, cysteine to oxygen, F. prausnitzii specific | 4 L-cysteine + O2 => 2 L-cystine + 2 H2O | extracellular space | - | - | -
ESHGLU_FPe: Extracellular electron shuttle, glutathione to oxygen, F. prausnitzii specific | 4 Reduced glutathione + O2 => 2 Oxidized glutathione + 2 H2O | extracellular space | - | - | -
HYD4: hydrogen:ferredoxin oxidoreductase | Reduced ferredoxin => Oxidized ferredoxin + Hydrogen | cytosol | - | - | -
biomass532 | 0.0078094 acyl carrier protein + 0.092476 Peptidoglycan polymer (n subunits) + 0.50006 L-alanine + 0.0078094 S-Adenosyl-L-methionine + 0.28827 L-argininium(1+) + 0.23468 L-asparagine + 0.23468 L-aspartate(1-) + 40.1701 ATP + 0.0078094 calcium(2+) + 0.0078094 Chloride + 0.0078094 CoA + 0.0078094 Co2+ + 0.12988 CTP + 0.0078094 Cu2+ + 0.08898 L-cysteine + 1.0796 dCTP + 1.0796 dGTP + DNA replication + 0.0078094 FAD + 0.0078094 Fe2+ + 0.0078094 Fe3+ + 0.25601 L-glutamine + 0.25601 L-glutamate(1-) + 0.5958 Glycine + 0.2091 GTP + 34.7965 H2O + 0.092623 L-histidine + 0.28255 L-isoleucine + 0.0078094 potassium + 0.43866 L-leucine + 0.33355 L-lysinium(1+) + 0.14934 L-methionine + 0.0078094 magnesium + 0.0078094 Mn2+ + 0.0078094 NAD+ + 0.0078094 NADP+ + 0.18056 L-phenylalanine + 0.21543 L-proline + Protein biosynthesis + 0.0078094 Pyridoxal 5-phosphate + 0.0078094 Riboflavin + RNA transcription + 0.2097 L-serine + 0.0078094 sulfate + 0.24665 L-threonine + 0.055157 L-tryptophan + 0.13425 L-tyrosine + 0.092476 Undecaprenyl diphosphate + 0.14027 UTP + 0.4116 L-valine + 0.0078094 Zinc => 0.092476 Peptidoglycan polymer (n-1 subunits) + 40 ADP + 0.0078094 apoprotein + Produced biomass + 1.0569 dATP + 1.0569 dTTP + 40 H+ + 39.9922 phosphate + 0.60401 Diphosphate | cytosol | - | - | -